m9-EX_glyc_e:5.0-deletion_Ar1_Ar2Context_Model (extrevaro/e-merlin): Purine and Pyrimidine Biosynthesis
Organism: Escherichia coli str. K-12 substr. MG1655
24 reactions and 22 genes.
The model file names no subsystems; reactions are grouped by the subsystem or pathway that their identifiers have in BiGG, VMH, KEGG or MetaCyc, so a group may be only a fragment of its pathway.

1. Phosphoribosylaminoimidazole carboxylase (mutase rxn) (AIRC3), EC 5.4.99.18
   5-amino-1-(5-phospho-D-ribosyl)imidazole-4-carboxylate <-> 5-phosphoribosyl-5-carboxyaminoimidazole  (cytosol)
   Genes: purE

2. Aspartate carbamoyltransferase (ASPCT), EC 2.1.3.2
   L-Aspartate + Carbamoyl phosphate -> N-Carbamoyl-L-aspartate + H+ + Phosphate  (cytosol)
   Genes: pyrB or (pyrI and pyrB)

3. Dihydroorotase (DHORTS), EC 3.5.2.3
   (S)-Dihydroorotate + H2O <-> N-Carbamoyl-L-aspartate + H+  (cytosol)
   Genes: pyrC

4. CTP synthase (glutamine) (CTPS2), EC 6.3.4.2
   ATP C10H12N5O13P3 + L-Glutamine + H2O + UTP C9H11N2O15P3 -> ADP C10H12N5O10P2 + CTP C9H12N3O14P3 + L-Glutamate + 2 H+ + Phosphate  (cytosol)
   Genes: pyrG

5. Dihydoorotic acid dehydrogenase (quinone8) (DHORD2)
   (S)-Dihydroorotate + Ubiquinone-8 -> Orotate C5H3N2O4 + Ubiquinol-8  (cytosol)
   Genes: pyrD

6. Orotate phosphoribosyltransferase (ORPT), EC 2.4.2.10
   Orotidine 5'-phosphate + Diphosphate <-> Orotate C5H3N2O4 + 5-Phospho-alpha-D-ribose 1-diphosphate  (cytosol)
   Genes: pyrE

7. Glutamine phosphoribosyldiphosphate amidotransferase (GLUPRT), EC 2.4.2.14
   L-Glutamine + H2O + 5-Phospho-alpha-D-ribose 1-diphosphate -> L-Glutamate + Diphosphate + 5-Phospho-beta-D-ribosylamine  (cytosol)
   Genes: purF

8. Phosphoribosylglycinamide synthase (PRAGSr), EC 6.3.4.13
   ATP C10H12N5O13P3 + Glycine + 5-Phospho-beta-D-ribosylamine <-> ADP C10H12N5O10P2 + N1-(5-Phospho-D-ribosyl)glycinamide + H+ + Phosphate  (cytosol)
   Genes: purD

9. Phosphoribosylglycinamide formyltransferase (GARFT), EC 2.1.2.2
   10-Formyltetrahydrofolate + N1-(5-Phospho-D-ribosyl)glycinamide <-> N2-Formyl-N1-(5-phospho-D-ribosyl)glycinamide + H+ + 5,6,7,8-Tetrahydrofolate  (cytosol)
   Genes: purN

10. Phosphoribosylformylglycinamidine synthase (PRFGS), EC 6.3.5.3
   ATP C10H12N5O13P3 + N2-Formyl-N1-(5-phospho-D-ribosyl)glycinamide + L-Glutamine + H2O -> ADP C10H12N5O10P2 + 2-(Formamido)-N1-(5-phospho-D-ribosyl)acetamidine + L-Glutamate + H+ + Phosphate  (cytosol)
   Genes: purL

11. Phosphoribosylaminoimidazole synthase (PRAIS), EC 6.3.3.1
   ATP C10H12N5O13P3 + 2-(Formamido)-N1-(5-phospho-D-ribosyl)acetamidine -> ADP C10H12N5O10P2 + 5-amino-1-(5-phospho-D-ribosyl)imidazole + 2 H+ + Phosphate  (cytosol)
   Genes: purM

12. Phosphoribosylaminoimidazole carboxylase (AIRC2), EC 6.3.4.18
   5-amino-1-(5-phospho-D-ribosyl)imidazole + ATP C10H12N5O13P3 + Bicarbonate -> ADP C10H12N5O10P2 + 5-phosphoribosyl-5-carboxyaminoimidazole + H+ + Phosphate  (cytosol)
   Genes: purK

13. Phosphoribosylaminoimidazolecarboxamide formyltransferase (AICART), EC 2.1.2.3
   10-Formyltetrahydrofolate + 5-Amino-1-(5-Phospho-D-ribosyl)imidazole-4-carboxamide <-> 5-Formamido-1-(5-phospho-D-ribosyl)imidazole-4-carboxamide + 5,6,7,8-Tetrahydrofolate  (cytosol)
   Genes: purH

14. IMP cyclohydrolase (IMPC), EC 2.1.2.3, 3.5.4.10
   H2O + IMP C10H11N4O8P <-> 5-Formamido-1-(5-phospho-D-ribosyl)imidazole-4-carboxamide  (cytosol)
   Genes: purH

15. GAR transformylase-T (GART), EC 2.1.2, 2.1.2.-
   ATP C10H12N5O13P3 + Formate + N1-(5-Phospho-D-ribosyl)glycinamide -> ADP C10H12N5O10P2 + N2-Formyl-N1-(5-phospho-D-ribosyl)glycinamide + H+ + Phosphate  (cytosol)
   Genes: purT

16. Dihydroorotic acid (menaquinone-8) (DHORD5)
   (S)-Dihydroorotate + Menaquinone 8 -> Orotate C5H3N2O4 + Menaquinol 8  (cytosol)
   Genes: pyrD

17. Orotidine-5'-phosphate decarboxylase (OMPDC), EC 4.1.1.23
   H+ + Orotidine 5'-phosphate -> CO2 + UMP C9H11N2O9P  (cytosol)
   Genes: pyrF

18. Phosphoribosylaminoimidazolesuccinocarboxamide synthase (PRASCSi), EC 6.3.2.6
   5-amino-1-(5-phospho-D-ribosyl)imidazole-4-carboxylate + L-Aspartate + ATP C10H12N5O13P3 -> (S)-2-[5-Amino-1-(5-phospho-D-ribosyl)imidazole-4-carboxamido]succinate + ADP C10H12N5O10P2 + H+ + Phosphate  (cytosol)
   Genes: purC

19. Adenylosuccinate lyase (ADSL2r), EC 4.3.2.2
   (S)-2-[5-Amino-1-(5-phospho-D-ribosyl)imidazole-4-carboxamido]succinate <-> 5-Amino-1-(5-Phospho-D-ribosyl)imidazole-4-carboxamide + Fumarate  (cytosol)
   Genes: purB

20. Adenylsuccinate lyase (ADSL1r), EC 4.3.2.2
   N6-(1,2-Dicarboxyethyl)-AMP <-> AMP C10H12N5O7P + Fumarate  (cytosol)
   Genes: purB

21. Adenylosuccinate synthase (ADSS), EC 6.3.4.4
   L-Aspartate + GTP C10H12N5O14P3 + IMP C10H11N4O8P -> N6-(1,2-Dicarboxyethyl)-AMP + GDP C10H12N5O11P2 + 2 H+ + Phosphate  (cytosol)
   Genes: purA

22. GMP reductase (GMPR), EC 1.7.1.7
   GMP C10H12N5O8P + 2 H+ + Nicotinamide adenine dinucleotide phosphate - reduced -> Nicotinamide adenine dinucleotide phosphate + Ammonium + IMP C10H11N4O8P  (cytosol)
   Genes: guaC

23. IMP dehydrogenase (IMPD), EC 1.1.1.205
   H2O + Nicotinamide adenine dinucleotide + IMP C10H11N4O8P -> H+ + Nicotinamide adenine dinucleotide - reduced + Xanthosine 5'-phosphate  (cytosol)
   Genes: guaB

24. GMP synthase (GMPS2), EC 6.3.5.2
   ATP C10H12N5O13P3 + L-Glutamine + H2O + Xanthosine 5'-phosphate -> AMP C10H12N5O7P + L-Glutamate + GMP C10H12N5O8P + 2 H+ + Diphosphate  (cytosol)
   Genes: guaA

Genes: purH, purK, purE, purB, purA, pyrB, pyrI, pyrG, pyrD, pyrC, purF, purN, purT, guaC, guaA, guaB, pyrE, pyrF, purD, purM, purC, purL